One subsystem of Model Exported from COBRA Toolbox (ashi198/FBA_analysis), a genome-scale metabolic model of an organism or community that the file does not name: 3 reactions and 2 genes.

1. NADH:hydroxylamine oxidoreductase
   H2O + NAD+ + Ammonium <-> 2 H+ + Hydroxylamine + NADH  (cytoplasm)
   Genes: 1A01.fsa_assembly.RAST.CDS.881

2. nitric oxide dioxygenase, EC 1.14.12.17
   NADH + 2 Nitric oxide + 2 O2 -> H+ + NAD+ + 2 Nitrate  (cytoplasm)
   Genes: 1A01.fsa_assembly.RAST.CDS.2592

3. nitric oxide dioxygenase, EC 1.14.12.17
   NADPH + 2 Nitric oxide + 2 O2 -> H+ + NADP+ + 2 Nitrate  (cytoplasm)
   Genes: 1A01.fsa_assembly.RAST.CDS.2592

Subsystem: Nitrogen metabolism